bin50.mdl (vicru93/Community-scale-metabolic-modelling-in-AD): Fatty acid elongation
Organism: an organism or community that the file does not name
6 reactions and 1 gene.
The model file names no subsystems; reactions are grouped by the subsystem or pathway that their identifiers have in BiGG, VMH, KEGG or MetaCyc, so a group may be only a fragment of its pathway.

reaction | equation | compartment | EC | gene rule | PMID
(S)-3-Hydroxyhexadecanoyl-CoA:NAD+ oxidoreductase | NAD + (S)-3-Hydroxyhexadecanoyl-CoA ⇌ NADH + H+ + 3-Oxopalmitoyl-CoA | cytosol | 1.1.1.211, 1.1.1.35 | bin50_SPAdes_re-assembly_contigs.fa_assembly.RAST.CDS.1190 | -
(S)-3-Hydroxytetradecanoyl-CoA:NAD+ oxidoreductase | NAD + (S)-3-Hydroxytetradecanoyl-CoA ⇌ NADH + H+ + 3-Oxotetradecanoyl-CoA | cytosol | 1.1.1.211, 1.1.1.35 | bin50_SPAdes_re-assembly_contigs.fa_assembly.RAST.CDS.1190 | -
(S)-Hydroxydecanoyl-CoA:NAD+ oxidoreductase | NAD + (S)-Hydroxydecanoyl-CoA ⇌ NADH + H+ + 3-Oxodecanoyl-CoA | cytosol | 1.1.1.211, 1.1.1.35 | bin50_SPAdes_re-assembly_contigs.fa_assembly.RAST.CDS.1190 | -
(S)-Hydroxyhexanoyl-CoA:NAD+ oxidoreductase | NAD + (S)-Hydroxyhexanoyl-CoA ⇌ NADH + H+ + 3-Oxohexanoyl-CoA | cytosol | 1.1.1.211, 1.1.1.35 | bin50_SPAdes_re-assembly_contigs.fa_assembly.RAST.CDS.1190 | -
(S)-3-Hydroxydodecanoyl-CoA:NAD+ oxidoreductase | NAD + (S)-3-Hydroxydodecanoyl-CoA ⇌ NADH + H+ + 3-Oxododecanoyl-CoA | cytosol | 1.1.1.211, 1.1.1.35 | bin50_SPAdes_re-assembly_contigs.fa_assembly.RAST.CDS.1190 | -
(S)-Hydroxyoctanoyl-CoA:NAD+ oxidoreductase | NAD + (S)-Hydroxyoctanoyl-CoA ⇌ NADH + H+ + 3-Oxooctanoyl-CoA | cytosol | 1.1.1.211, 1.1.1.35 | bin50_SPAdes_re-assembly_contigs.fa_assembly.RAST.CDS.1190 | -